Pathway: Microbial metabolism in diverse environments - Stenotrophomonas sp. Pemsol (part 2 of 2)
KEGG pathway steo01120
Organism: Stenotrophomonas sp. Pemsol (Prokaryotes > Bacteria > other Gammaproteobacteria > Stenotrophomonas)
Derived from the reference map by orthology, which does not show that the pathway is active here.
Only part of this genome's gene assignments is listed here.

Further reactions
* Porphobilinogen <=> Hydroxymethylbilane. 4 Porphobilinogen + H2O <=> Hydroxymethylbilane + 4 Ammonia (R00084, EC 2.5.1.61). Catalysed by hydroxymethylbilane synthase: PEM_15215.
* Hydroxymethylbilane <=> Uroporphyrinogen III. Hydroxymethylbilane <=> Uroporphyrinogen III + H2O (R03165, EC 4.2.1.75). Catalysed by uroporphyrinogen-III synthase: PEM_19175.
* Uroporphyrinogen III <=> Precorrin 2. 2 S-Adenosyl-L-methionine + Uroporphyrinogen III <=> 2 S-Adenosyl-L-homocysteine + Precorrin 2 (R03194, EC 2.1.1.107). Catalysed by uroporphyrin-III C-methyltransferase: PEM_19170.
* Isocitrate <=> Glyoxylate. Isocitrate <=> Succinate + Glyoxylate (R00479, EC 4.1.3.1). Catalysed by isocitrate/methylisocitrate lyase: PEM_19475.
* Isocitrate <=> 2-Oxoglutarate. Isocitrate + NAD+ <=> 2-Oxoglutarate + CO2 + NADH + H+ (R00709, EC 1.1.1.41). Catalysed by isocitrate dehydrogenase (NAD+): PEM_02690.
* 3-Phospho-D-glycerate <=> 3-Phosphonooxypyruvate. 3-Phospho-D-glycerate + NAD+ <=> 3-Phosphonooxypyruvate + NADH + H+ (R01513, EC 1.1.1.95). Catalysed by D-3-phosphoglycerate dehydrogenase / 2-oxoglutarate reductase: PEM_07385.
* D-Fructose 6-phosphate <=> D-Fructose 1,6-bisphosphate. Diphosphate + D-Fructose 6-phosphate <=> Orthophosphate + D-Fructose 1,6-bisphosphate (R00764, EC 2.7.1.90). Catalysed by ATP-dependent phosphofructokinase / diphosphate-dependent phosphofructokinase: PEM_14095.
* D-Ribose 5-phosphate <=> 5-Phospho-alpha-D-ribose 1-diphosphate. ATP + D-Ribose 5-phosphate <=> AMP + 5-Phospho-alpha-D-ribose 1-diphosphate (R01049, EC 2.7.6.1). Catalysed by ribose-phosphate pyrophosphokinase: PEM_02170.
* Hydrogen sulfide + O-Acetyl-L-serine <=> Acetate + L-Cysteine. O-Acetyl-L-serine + Hydrogen sulfide <=> L-Cysteine + Acetate (R00897, EC 2.5.1.47). Catalysed by cysteine synthase: cysK (PEM_12025), PEM_15040.
* L-Serine <=> 5,10-Methylenetetrahydromethanopterin. L-Serine + 5,6,7,8-Tetrahydromethanopterin <=> 5,10-Methylenetetrahydromethanopterin + Glycine + H2O (R09099, EC 2.1.2.1). Catalysed by glycine hydroxymethyltransferase: glyA.
* 2-Phospho-D-glycerate <=> 3-Phospho-D-glycerate (R01518, EC 5.4.2.11). Catalysed by 2,3-bisphosphoglycerate-dependent phosphoglycerate mutase: PEM_04475.
* alpha-D-Glucose 6-phosphate <=> beta-D-Fructose 6-phosphate (R02740, EC 5.3.1.9). Catalysed by glucose-6-phosphate isomerase: PEM_06105.
* Homogentisate <=> 4-Maleylacetoacetate. Homogentisate + Oxygen <=> 4-Maleylacetoacetate (R02519, EC 1.13.11.5). Catalysed by homogentisate 1,2-dioxygenase: PEM_16805.
* 4-Maleylacetoacetate <=> 4-Fumarylacetoacetate (R03181, EC 5.2.1.2). Catalysed by maleylacetoacetate isomerase: maiA (PEM_00945).
* Formate <=> CO2. Formate + NAD+ <=> H+ + CO2 + NADH (R00519, EC 1.17.1.9). Catalysed by formate dehydrogenase major subunit: PEM_13875, fdnG (PEM_13880); formate dehydrogenase iron-sulfur subunit: fdxH (PEM_13885); formate dehydrogenase subunit gamma: PEM_13890.
* S-(Hydroxymethyl)glutathione <=> S-Formylglutathione. S-(Hydroxymethyl)glutathione + NAD+ <=> S-Formylglutathione + NADH + H+ (R06983, EC 1.1.1.284). Catalysed by S-(hydroxymethyl)glutathione dehydrogenase / alcohol dehydrogenase: PEM_14495.
* S-Formylglutathione <=> Formate. S-Formylglutathione + H2O <=> Formate + Glutathione (R00527, EC 3.1.2.12). Catalysed by S-formylglutathione hydrolase: fghA (PEM_14485).
* D-Gluconic acid <=> 2-Keto-D-gluconic acid. D-Gluconic acid + NADP+ <=> 2-Keto-D-gluconic acid + NADPH + H+ (R01739, EC 1.1.1.215). Catalysed by glyoxylate/hydroxypyruvate/2-ketogluconate reductase: PEM_11680.
* D-Gluconic acid <=> 2-Keto-D-gluconic acid. D-Gluconic acid + FAD <=> 2-Keto-D-gluconic acid + FADH2 (R01741, EC 1.1.99.3). Catalysed by gluconate 2-dehydrogenase (acceptor) , cytochrome c subunit: PEM_05970.
* L-Aspartate 4-semialdehyde <=> (2S,4S)-4-Hydroxy-2,3,4,5-tetrahydrodipicolinate. L-Aspartate 4-semialdehyde + Pyruvate <=> (2S,4S)-4-Hydroxy-2,3,4,5-tetrahydrodipicolinate + H2O (R10147, EC 4.3.3.7). Catalysed by 4-hydroxy-tetrahydrodipicolinate synthase: PEM_06055.
* 3-Hydroxypimeloyl-CoA <=> 3-Oxopimeloyl-CoA. 3-Hydroxypimeloyl-CoA + NAD+ <=> 3-Oxopimeloyl-CoA + NADH + H+ (R05305, EC 1.1.1.35). Catalysed by 3-hydroxyacyl-CoA dehydrogenase / enoyl-CoA hydratase / 3-hydroxybutyryl-CoA epimerase: PEM_12340; 3-hydroxyacyl-CoA dehydrogenase: PEM_06815.
* 3-Oxopimeloyl-CoA <=> Glutaryl-CoA. 3-Oxopimeloyl-CoA + CoA <=> Glutaryl-CoA + Acetyl-CoA (R05586, EC 2.3.1.16). Catalysed by acetyl-CoA acyltransferase: PEM_06810.
* Xanthine <=> Urate. Xanthine + NAD+ + H2O <=> Urate + NADH + H+ (R02103, EC 1.17.1.4). Catalysed by xanthine dehydrogenase YagR molybdenum-binding subunit: PEM_08325; xanthine dehydrogenase YagS FAD-binding subunit: PEM_08330; xanthine dehydrogenase YagT iron-sulfur-binding subunit: PEM_08335.
* Ammonia <=> L-Glutamine. ATP + L-Glutamate + Ammonia <=> ADP + Orthophosphate + L-Glutamine (R00253, EC 6.3.1.2). Catalysed by glutamine synthetase: PEM_05210, glnA (PEM_18915).
* Acrylic acid <=> Acrylamide. Acrylic acid + Ammonia <=> Acrylamide + H2O (R05551, EC 3.5.1.4). Catalysed by amidase: PEM_02475.
* 3'-Phosphoadenylyl sulfate <=> Adenylyl sulfate. 3'-Phosphoadenylyl sulfate + H2O <=> Adenylyl sulfate + Orthophosphate (R00508, EC 3.1.3.7). Catalysed by 3'(2'), 5'-bisphosphate nucleotidase: cysQ (PEM_12825).
* O-Succinyl-L-homoserine + Hydrogen sulfide <=> L-Homocysteine + Succinate (R01288, EC 2.5.1.48). Catalysed by cystathionine gamma-synthase: metB (PEM_12685).
* Thiosulfate <=> Sulfite. Thiosulfate + Cyanide ion <=> Sulfite + Thiocyanate (R01931, EC 2.8.1.1). Catalysed by thiosulfate/3-mercaptopyruvate sulfurtransferase: PEM_05110.
* D-Glucose 1-phosphate <=> UDP-glucose. UTP + D-Glucose 1-phosphate <=> Diphosphate + UDP-glucose (R00289, EC 2.7.7.9). Catalysed by UTP--glucose-1-phosphate uridylyltransferase: galU (PEM_06805).
* UDP-glucose <=> UDP-glucuronate. UDP-glucose + H2O + 2 NAD+ <=> UDP-glucuronate + 2 NADH + 2 H+ (R00286, EC 1.1.1.22). Catalysed by UDPglucose 6-dehydrogenase: PEM_11105.
* (R)-Lactate <=> Pyruvate. (R)-Lactate + NAD+ <=> Pyruvate + NADH + H+ (R00704, EC 1.1.1.28). Catalysed by D-lactate dehydrogenase (quinone): PEM_12965; D-lactate dehydrogenase: PEM_04125.
* Ethanol <=> Acetaldehyde. Ethanol + NADP+ <=> Acetaldehyde + NADPH + H+ (R00746, EC 1.1.1.2). Catalysed by alcohol dehydrogenase (NADP+): PEM_14560.
* Ethanol <=> Acetaldehyde. Ethanol + NAD+ <=> Acetaldehyde + NADH + H+ (R00754, EC 1.1.1.1). Catalysed by S-(hydroxymethyl)glutathione dehydrogenase / alcohol dehydrogenase: PEM_14495; alcohol dehydrogenase, propanol-preferring: PEM_18515.
* D-Fructose 1-phosphate <=> Glycerone phosphate. D-Fructose 1-phosphate <=> Glycerone phosphate + D-Glyceraldehyde (R02568, EC 4.1.2.13). Catalysed by fructose-bisphosphate aldolase, class I: PEM_12040.
* D-Glucose 1-phosphate <=> alpha-D-Glucose. D-Glucose 1-phosphate + H2O <=> alpha-D-Glucose + Orthophosphate (R00947, EC 3.1.3.10). Catalysed by glucose-1-phosphatase: PEM_04680; glucose-1-phosphatase: PEM_14030.
* alpha-D-Glucose <=> beta-D-Glucose (R01602, EC 5.1.3.3). Catalysed by aldose 1-epimerase: PEM_08550.
* D-Glucose 1-phosphate <=> alpha-D-Glucose 6-phosphate (R00959, EC 5.4.2.2). Catalysed by phosphomannomutase / phosphoglucomutase: PEM_01065.
* Butanoyl-CoA <=> Crotonoyl-CoA. Butanoyl-CoA + NAD+ <=> Crotonoyl-CoA + NADH + H+ (R01171, EC 1.3.1.44). Catalysed by enoyl-[acyl-carrier protein] reductase / trans-2-enoyl-CoA reductase (NAD+): PEM_06630.
* Pyridoxamine <=> Pyridoxal. Pyridoxamine + H2O + Oxygen <=> Pyridoxal + Ammonia + Hydrogen peroxide (R01710, EC 1.4.3.5). Catalysed by pyridoxamine 5'-phosphate oxidase: pdxH (PEM_12600).
* Pyridoxine <=> Pyridoxal. Pyridoxine + Oxygen <=> Pyridoxal + Hydrogen peroxide (R01711, EC 1.4.3.5). Catalysed by pyridoxamine 5'-phosphate oxidase: pdxH.
* L-Homoserine <=> O-Phospho-L-homoserine. ATP + L-Homoserine <=> ADP + O-Phospho-L-homoserine (R01771, EC 2.7.1.39). Catalysed by homoserine kinase: PEM_07210.
* O-Phospho-L-homoserine <=> L-Threonine. O-Phospho-L-homoserine + H2O <=> L-Threonine + Orthophosphate (R01466, EC 4.2.3.1). Catalysed by threonine synthase: PEM_07215.
* L-Homoserine <=> L-Aspartate 4-semialdehyde. L-Homoserine + NAD+ <=> L-Aspartate 4-semialdehyde + NADH + H+ (R01773, EC 1.1.1.3). Catalysed by homoserine dehydrogenase: PEM_12680; bifunctional aspartokinase / homoserine dehydrogenase 1: PEM_07205.
* L-Homoserine <=> L-Aspartate 4-semialdehyde. L-Homoserine + NADP+ <=> L-Aspartate 4-semialdehyde + NADPH + H+ (R01775, EC 1.1.1.3). Catalysed by homoserine dehydrogenase: PEM_12680; bifunctional aspartokinase / homoserine dehydrogenase 1: PEM_07205.
* N-Succinyl-LL-2,6-diaminoheptanedioate <=> LL-2,6-Diaminoheptanedioate. N-Succinyl-LL-2,6-diaminoheptanedioate + H2O <=> Succinate + LL-2,6-Diaminoheptanedioate (R02734, EC 3.5.1.18). Catalysed by succinyl-diaminopimelate desuccinylase: dapE (PEM_04900).
* LL-2,6-Diaminoheptanedioate <=> meso-2,6-Diaminoheptanedioate (R02735, EC 5.1.1.7). Catalysed by diaminopimelate epimerase: PEM_14960.
* meso-2,6-Diaminoheptanedioate <=> L-Lysine. meso-2,6-Diaminoheptanedioate <=> L-Lysine + CO2 (R00451, EC 4.1.1.20). Catalysed by bifunctional diaminopimelate decarboxylase / aspartate kinase: lysA.
* D-Fructose <=> D-Fructose 1-phosphate. Protein N(pi)-phospho-L-histidine + D-Fructose <=> Protein histidine + D-Fructose 1-phosphate (R03232, EC 2.7.1.202). Catalysed by fructose PTS system EIIBC or EIIC component: PEM_08540.
* 3-Hydroxy-3-(4-methylpent-3-en-1-yl)glutaryl-CoA <=> 7-Methyl-3-oxo-6-octenoyl-CoA. 3-Hydroxy-3-(4-methylpent-3-en-1-yl)glutaryl-CoA <=> 7-Methyl-3-oxo-6-octenoyl-CoA + Acetate (R08090, EC 4.1.3.4). Catalysed by hydroxymethylglutaryl-CoA lyase: PEM_07445.
* 7-Methyl-3-oxo-6-octenoyl-CoA <=> 5-Methylhex-4-enoyl-CoA + Acetyl-CoA. 7-Methyl-3-oxo-6-octenoyl-CoA + CoA <=> 5-Methylhex-4-enoyl-CoA + Acetyl-CoA (R08091, EC 2.3.1.16). Catalysed by acetyl-CoA acyltransferase: PEM_06810.
* (2E)-5-Methylhexa-2,4-dienoyl-CoA <=> 3-Hydroxy-5-methylhex-4-enoyl-CoA. (2E)-5-Methylhexa-2,4-dienoyl-CoA + H2O <=> 3-Hydroxy-5-methylhex-4-enoyl-CoA (R08093, EC 4.2.1.17). Catalysed by 3-hydroxyacyl-CoA dehydrogenase / enoyl-CoA hydratase / 3-hydroxybutyryl-CoA epimerase: PEM_12340.
* 3-Hydroxy-5-methylhex-4-enoyl-CoA <=> 5-Methyl-3-oxo-4-hexenoyl-CoA. 3-Hydroxy-5-methylhex-4-enoyl-CoA + NAD+ <=> 5-Methyl-3-oxo-4-hexenoyl-CoA + NADH + H+ (R08094, EC 1.1.1.35). Catalysed by 3-hydroxyacyl-CoA dehydrogenase / enoyl-CoA hydratase / 3-hydroxybutyryl-CoA epimerase: PEM_12340.
* 5-Methyl-3-oxo-4-hexenoyl-CoA <=> 3-Methylcrotonyl-CoA. 5-Methyl-3-oxo-4-hexenoyl-CoA + CoA <=> 3-Methylcrotonyl-CoA + Acetyl-CoA (R08095, EC 2.3.1.16). Catalysed by acetyl-CoA acyltransferase: PEM_06810.
* O-Phospho-L-serine <=> 3-Phosphonooxypyruvate. O-Phospho-L-serine + 2-Oxoglutarate <=> 3-Phosphonooxypyruvate + L-Glutamate (R04173, EC 2.6.1.52). Catalysed by phosphoserine aminotransferase: PEM_10720.
* 2,3,4,5-Tetrahydrodipicolinate <=> (2S,4S)-4-Hydroxy-2,3,4,5-tetrahydrodipicolinate. 2,3,4,5-Tetrahydrodipicolinate + NAD+ + H2O <=> (2S,4S)-4-Hydroxy-2,3,4,5-tetrahydrodipicolinate + NADH + H+ (R04198, EC 1.17.1.8). Catalysed by 4-hydroxy-tetrahydrodipicolinate reductase: PEM_07480.
* 2,3,4,5-Tetrahydrodipicolinate <=> (2S,4S)-4-Hydroxy-2,3,4,5-tetrahydrodipicolinate. 2,3,4,5-Tetrahydrodipicolinate + NADP+ + H2O <=> (2S,4S)-4-Hydroxy-2,3,4,5-tetrahydrodipicolinate + NADPH + H+ (R04199, EC 1.17.1.8). Catalysed by 4-hydroxy-tetrahydrodipicolinate reductase: PEM_07480.
* Protoanemonin <=> cis-Acetylacrylate. Protoanemonin + H2O <=> cis-Acetylacrylate (R05510, EC 3.1.1.45). Catalysed by carboxymethylenebutenolidase: PEM_11735.
* 2,3,4,5-Tetrahydrodipicolinate <=> N-Succinyl-2-L-amino-6-oxoheptanedioate. Succinyl-CoA + 2,3,4,5-Tetrahydrodipicolinate + H2O <=> CoA + N-Succinyl-2-L-amino-6-oxoheptanedioate (R04365, EC 2.3.1.117). Catalysed by 2,3,4,5-tetrahydropyridine-2,6-dicarboxylate N-succinyltransferase: dapD (PEM_04885).
* N-Succinyl-LL-2,6-diaminoheptanedioate <=> N-Succinyl-2-L-amino-6-oxoheptanedioate. N-Succinyl-LL-2,6-diaminoheptanedioate + 2-Oxoglutarate <=> N-Succinyl-2-L-amino-6-oxoheptanedioate + L-Glutamate (R04475, EC 2.6.1.17). Catalysed by acetylornithine/N-succinyldiaminopimelate aminotransferase: PEM_14035.
* cis-4-Carboxymethylenebut-2-en-4-olide <=> 2-Maleylacetate. cis-4-Carboxymethylenebut-2-en-4-olide + H2O <=> 2-Maleylacetate (R03893, EC 3.1.1.45). Catalysed by carboxymethylenebutenolidase: PEM_11735.
* trans-3-Chloro-2-propene-1-ol <=> trans-3-Chloroallyl aldehyde. trans-3-Chloro-2-propene-1-ol + NAD+ <=> trans-3-Chloroallyl aldehyde + NADH + H+ (R05233, EC 1.1.1.1). Catalysed by S-(hydroxymethyl)glutathione dehydrogenase / alcohol dehydrogenase: PEM_14495; alcohol dehydrogenase, propanol-preferring: PEM_18515.
* cis-3-Chloro-2-propene-1-ol <=> cis-3-Chloroallyl aldehyde. cis-3-Chloro-2-propene-1-ol + NAD+ <=> cis-3-Chloroallyl aldehyde + NADH + H+ (R05234, EC 1.1.1.1). Catalysed by S-(hydroxymethyl)glutathione dehydrogenase / alcohol dehydrogenase: PEM_14495; alcohol dehydrogenase, propanol-preferring: PEM_18515.
* Benzoylacetyl-CoA <=> Benzoyl-CoA. Benzoylacetyl-CoA + CoA <=> Benzoyl-CoA + Acetyl-CoA (R05506, EC 2.3.1.16). Catalysed by acetyl-CoA acyltransferase: PEM_06810.
* Phenylpropanoate <=> cis-3-(Carboxy-ethyl)-3,5-cyclo-hexadiene-1,2-diol. Phenylpropanoate + Oxygen + NADH + H+ <=> cis-3-(Carboxy-ethyl)-3,5-cyclo-hexadiene-1,2-diol + NAD+ (R06782, EC 1.14.12.19). Catalysed by 3-phenylpropionate/trans-cinnamate dioxygenase ferredoxin component: PEM_03455.
* cis-2-Chloro-4-carboxymethylenebut-2-en-1,4-olide <=> 2-Chloromaleylacetate. cis-2-Chloro-4-carboxymethylenebut-2-en-1,4-olide + H2O <=> 2-Chloromaleylacetate (R05511, EC 3.1.1.45). Catalysed by carboxymethylenebutenolidase: PEM_11735.
* trans-4-Carboxymethylenebut-2-en-4-olide <=> 2-Maleylacetate. trans-4-Carboxymethylenebut-2-en-4-olide + H2O <=> 2-Maleylacetate (R06838, EC 3.1.1.45). Catalysed by carboxymethylenebutenolidase: PEM_11735.
* 2,5-Dichloro-carboxymethylenebut-2-en-4-olide <=> 2,5-Dichloro-4-oxohex-2-enedioate. 2,5-Dichloro-carboxymethylenebut-2-en-4-olide + H2O <=> 2,5-Dichloro-4-oxohex-2-enedioate (R06835, EC 3.1.1.45). Catalysed by carboxymethylenebutenolidase: PEM_11735.
* 1-Hydroxymethylnaphthalene <=> 1-Naphthaldehyde. 1-Hydroxymethylnaphthalene + NAD+ <=> 1-Naphthaldehyde + NADH + H+ (R06917, EC 1.1.1.1). Catalysed by S-(hydroxymethyl)glutathione dehydrogenase / alcohol dehydrogenase: PEM_14495; alcohol dehydrogenase, propanol-preferring: PEM_18515.
* (2-Naphthyl)methanol <=> 2-Naphthaldehyde. (2-Naphthyl)methanol + NAD+ <=> 2-Naphthaldehyde + NADH + H+ (R06927, EC 1.1.1.1). Catalysed by S-(hydroxymethyl)glutathione dehydrogenase / alcohol dehydrogenase: PEM_14495; alcohol dehydrogenase, propanol-preferring: PEM_18515.
* 2-Phenylacetamide <=> Phenylacetic acid. 2-Phenylacetamide + H2O <=> Phenylacetic acid + Ammonia (R02540, EC 3.5.1.4). Catalysed by amidase: PEM_02475.
* Benzamide <=> Benzoate. Benzamide + H2O <=> Benzoate + Ammonia (R05590, EC 3.5.1.4). Catalysed by amidase: PEM_02475.
* Trinitrotoluene <=> 4-Hydroxylamino-2,6-dinitrotoluene. Trinitrotoluene + 2 NADPH + 2 H+ <=> 4-Hydroxylamino-2,6-dinitrotoluene + 2 NADP+ + H2O (R08014, EC 1.-.-.-). Catalysed by N-ethylmaleimide reductase: PEM_14510.
* Trinitrotoluene <=> 4-Hydroxylamino-2,6-dinitrotoluene. Trinitrotoluene + 2 NADH + 2 H+ <=> 4-Hydroxylamino-2,6-dinitrotoluene + 2 NAD+ + H2O (R08017, EC 1.-.-.-). Catalysed by N-ethylmaleimide reductase: PEM_14510.
* Trinitrotoluene <=> 2-Hydroxylamino-4,6-dinitrotoluene. Trinitrotoluene + 2 NADH + 2 H+ <=> 2-Hydroxylamino-4,6-dinitrotoluene + 2 NAD+ + H2O (R08042, EC 1.-.-.-). Catalysed by N-ethylmaleimide reductase: PEM_14510.
* Links (R)-(+)-Citronellal and Citronellate. (R)-(+)-Citronellal + NAD+ + H2O <=> Citronellate + NADH + H+ (R08087, EC 1.2.1.-). Catalysed by citronellol/citronellal dehydrogenase: PEM_14055.
* Links (S)-(-)-Citronellal and Citronellate. (S)-(-)-Citronellal + NAD+ + H2O <=> Citronellate + NADH + H+ (R08096, EC 1.2.1.-). Catalysed by citronellol/citronellal dehydrogenase: PEM_14055.
* 5-Fluoromuconolactone <=> 2-Maleylacetate. 5-Fluoromuconolactone + H2O <=> 2-Maleylacetate + Hydrofluoric acid (R08120, EC 3.1.1.45). Catalysed by carboxymethylenebutenolidase: PEM_11735.
* 4-Fluoromuconolactone <=> 2-Maleylacetate. 4-Fluoromuconolactone + H2O <=> 2-Maleylacetate + Hydrofluoric acid (R08121, EC 3.1.1.45). Catalysed by carboxymethylenebutenolidase: PEM_11735.
* 2,3,5-Trichlorodienelactone <=> 2,3,5-Trichloromaleylacetate. 2,3,5-Trichlorodienelactone + H2O <=> 2,3,5-Trichloromaleylacetate (R09136, EC 3.1.1.45). Catalysed by carboxymethylenebutenolidase: PEM_11735.
* 3-Chloro-2-methyldienelactone <=> 3-Chloro-2-methylmaleylacetate. 3-Chloro-2-methyldienelactone + H2O <=> 3-Chloro-2-methylmaleylacetate (R09220, EC 3.1.1.45). Catalysed by carboxymethylenebutenolidase: PEM_11735.
* 2-Chloro-5-methyl-cis-dienelactone <=> 2-Chloro-5-methylmaleylacetate. 2-Chloro-5-methyl-cis-dienelactone + H2O <=> 2-Chloro-5-methylmaleylacetate (R09222, EC 3.1.1.45). Catalysed by carboxymethylenebutenolidase: PEM_11735.
* (R)-Lactate <=> Methylglyoxal. (R)-Lactate <=> Methylglyoxal + H2O (R09796, EC 4.2.1.130). Catalysed by D-lactate dehydratase / protein deglycase: PEM_06375.
* Links beta-Citronellol and (R)-(+)-Citronellal. beta-Citronellol + NAD+ <=> (R)-(+)-Citronellal + NADH + H+ (R10125, EC 1.1.1.-). Catalysed by citronellol/citronellal dehydrogenase: PEM_14055.
* Links (-)-Citronellol and (S)-(-)-Citronellal. (-)-Citronellol + NAD+ <=> (S)-(-)-Citronellal + NADH + H+ (R10126, EC 1.1.1.-). Catalysed by citronellol/citronellal dehydrogenase: PEM_14055.
* Methanesulfonic acid <=> Sulfite. Methanesulfonic acid + Reduced FMN + Oxygen <=> FMN + Sulfite + H2O + Formaldehyde (R10206, EC 1.14.14.34, 1.14.14.5). Catalysed by FMN reductase: msuE (PEM_07000), msuE (PEM_08700).
* 3,24-Dioxocholest-4-en-26-oyl-CoA <=> 3-Oxochol-4-en-24-oyl-CoA. 3,24-Dioxocholest-4-en-26-oyl-CoA + CoA <=> 3-Oxochol-4-en-24-oyl-CoA + Propanoyl-CoA (R13467, EC 2.3.1.16). Catalysed by acetyl-CoA acyltransferase: PEM_06810.
* 3,22-Dioxochol-4-en-24-oyl-CoA <=> 3-Oxopregnene-20-carboxyl-CoA. 3,22-Dioxochol-4-en-24-oyl-CoA + CoA <=> 3-Oxopregnene-20-carboxyl-CoA + Acetyl-CoA (R13471, EC 2.3.1.16). Catalysed by acetyl-CoA acyltransferase: PEM_06810.
* 3-[(3aS,4S,5R,7aS)-5-Hydroxy-7a-methyl-1-oxooctahydro-1H-inden-4-yl]-3-oxopropanoyl-CoA <=> (3aS,4S,5R,7aS)-5-Hydroxy-7a-methyl-1-oxooctahydro-1H-indene-4-carboxyl-CoA + Acetyl-CoA. 3-[(3aS,4S,5R,7aS)-5-Hydroxy-7a-methyl-1-oxooctahydro-1H-inden-4-yl]-3-oxopropanoyl-CoA + CoA <=> (3aS,4S,5R,7aS)-5-Hydroxy-7a-methyl-1-oxooctahydro-1H-indene-4-carboxyl-CoA + Acetyl-CoA (R13479, EC 2.3.1.16). Catalysed by acetyl-CoA acyltransferase: PEM_06810.
* 9-Carboxy-6-methyl-3,7-dioxononanoyl-CoA <=> 7-Carboxy-4-methyl-5-oxoheptanoyl-CoA. 9-Carboxy-6-methyl-3,7-dioxononanoyl-CoA + CoA <=> 7-Carboxy-4-methyl-5-oxoheptanoyl-CoA + Acetyl-CoA (R13483, EC 2.3.1.16). Catalysed by acetyl-CoA acyltransferase: PEM_06810.

Modules complete in this genome
* Pentose phosphate pathway (Pentose phosphate cycle) (M00004)
* Pentose phosphate pathway, oxidative phase, glucose-6P => ribulose-5P (M00006)
* Pentose phosphate pathway, non-oxidative phase, fructose-6P => ribose-5P (M00007)
* Entner-Doudoroff pathway, glucose-6P => glyceraldehyde-3P + pyruvate (M00008)
* CAM (Crassulacean acid metabolism), dark (M00168)
